A KEGG organism pathway
Organism: Xanthomonas oryzae pv. oryzae PXO86 (Prokaryotes > Bacteria > other Gammaproteobacteria > Xanthomonas)
Projected from a reference pathway through KEGG orthologs, so not all of it need apply to this organism.

[Reaction sequence 1]
1. Oxaloacetate + Propanoyl-CoA <=> 2-Methylcitrate. 2-Methylcitrate + CoA <=> Propanoyl-CoA + Oxaloacetate + H2O (R00931, EC 2.3.3.5). Catalysed by 2-methylcitrate synthase: AZ54_20350.
2. 2-Methylcitrate => 2-Methyl-trans-aconitate. 2-Methylcitrate <=> 2-Methyl-trans-aconitate + H2O (R11263, EC 4.2.1.117). Catalysed by 2-methylcitrate dehydratase (2-methyl-trans-aconitate forming): AZ54_20345.
3. 2-Methyl-trans-aconitate <=> (Z)-But-2-ene-1,2,3-tricarboxylate (R11264, EC 5.3.3.-). Catalysed by 2-methylaconitate isomerase: AZ54_20325.
4. (Z)-But-2-ene-1,2,3-tricarboxylate <=> (2S,3R)-3-Hydroxybutane-1,2,3-tricarboxylate. (2S,3R)-3-Hydroxybutane-1,2,3-tricarboxylate <=> (Z)-But-2-ene-1,2,3-tricarboxylate + H2O (R04425, EC 4.2.1.99). Catalysed by aconitate hydratase 2 / 2-methylisocitrate dehydratase: AZ54_09710.
5. (2S,3R)-3-Hydroxybutane-1,2,3-tricarboxylate <=> Succinate. (2S,3R)-3-Hydroxybutane-1,2,3-tricarboxylate <=> Pyruvate + Succinate (R00409, EC 4.1.3.30). Catalysed by methylisocitrate lyase: prpB (AZ54_20355).
6. Succinate => Fumarate. Quinone + Succinate <=> Hydroquinone + Fumarate (R02164, EC 1.3.5.1). Catalysed by succinate dehydrogenase flavoprotein subunit: AZ54_12595; succinate dehydrogenase iron-sulfur subunit: sdhB (AZ54_12585); succinate dehydrogenase cytochrome b subunit: AZ54_12605; succinate dehydrogenase membrane anchor subunit: AZ54_12600.
7. Fumarate => (S)-Malate. (S)-Malate <=> Fumarate + H2O (R01082, EC 4.2.1.2). Catalysed by fumarate hydratase, class I: AZ54_12865; fumarate hydratase, class II: AZ54_14185.
8. (S)-Malate => Oxaloacetate. (S)-Malate + NAD+ <=> Oxaloacetate + NADH + H+ (R00342, EC 1.1.1.37). Catalysed by malate dehydrogenase: AZ54_19815.

[Further reactions]
  Propenoyl-CoA <=> 3-Hydroxypropionyl-CoA. 3-Hydroxypropionyl-CoA <=> Propenoyl-CoA + H2O (R03045, EC 4.2.1.17). Catalysed by 3-hydroxyacyl-CoA dehydrogenase / enoyl-CoA hydratase / 3-hydroxybutyryl-CoA epimerase: AZ54_15280.
  3-Oxopropanoate => Acetyl-CoA. 3-Oxopropanoate + CoA + NAD+ <=> Acetyl-CoA + CO2 + NADH + H+ (R00705, EC 1.2.1.18, 1.2.1.27). Catalysed by malonate-semialdehyde dehydrogenase (acetylating) / methylmalonate-semialdehyde dehydrogenase: AZ54_15310.
  3-Oxopropanoate => Acetyl-CoA. 3-Oxopropanoate + CoA + NADP+ <=> Acetyl-CoA + CO2 + NADPH + H+ (R00706, EC 1.2.1.18). Catalysed by malonate-semialdehyde dehydrogenase (acetylating) / methylmalonate-semialdehyde dehydrogenase: AZ54_15310.
  Propanoyl-CoA <=> Propionyladenylate. Propionyladenylate + CoA <=> AMP + Propanoyl-CoA (R00926, EC 6.2.1.1). Catalysed by acetyl-CoA synthetase: AZ54_23960.
  Propionyladenylate <=> Propanoate. ATP + Propanoate <=> Diphosphate + Propionyladenylate (R01354, EC 6.2.1.1). Catalysed by acetyl-CoA synthetase: AZ54_23960.
  Thiamin diphosphate + 2-Oxobutanoate => 2-(alpha-Hydroxypropyl)thiamine diphosphate. 2-Oxobutanoate + Thiamin diphosphate <=> 2-(alpha-Hydroxypropyl)thiamine diphosphate + CO2 (R10996, EC 1.2.4.4). Catalysed by 2-oxoisovalerate dehydrogenase E1 component subunit alpha: AZ54_03435; 2-oxoisovalerate dehydrogenase E1 component subunit beta: AZ54_03420, AZ54_03430.
  2-(alpha-Hydroxypropyl)thiamine diphosphate + Enzyme N6-(lipoyl)lysine <=> Enzyme N6-(S-propyldihydrolipoyl)lysine + Thiamin diphosphate (R10997, EC 1.2.4.4). Catalysed by 2-oxoisovalerate dehydrogenase E1 component subunit alpha: AZ54_03435; 2-oxoisovalerate dehydrogenase E1 component subunit beta: AZ54_03420, AZ54_03430.
  Enzyme N6-(dihydrolipoyl)lysine => Enzyme N6-(lipoyl)lysine. Enzyme N6-(dihydrolipoyl)lysine + NAD+ <=> Enzyme N6-(lipoyl)lysine + NADH + H+ (R07618, EC 1.8.1.4). Catalysed by dihydrolipoyl dehydrogenase: AZ54_21175, AZ54_14275.
  3-Oxopropanoate <=> beta-Alanine. L-Alanine + 3-Oxopropanoate <=> Pyruvate + beta-Alanine (R00907, EC 2.6.1.18). Catalysed by beta-alanine--pyruvate transaminase: AZ54_10130.
  Acetyl-CoA => Malonyl-CoA. ATP + Acetyl-CoA + HCO3- <=> ADP + Orthophosphate + Malonyl-CoA (R00742, EC 6.4.1.2). Catalysed by acetyl-CoA carboxylase, biotin carboxylase subunit: AZ54_22200; acetyl-CoA carboxylase carboxyl transferase subunit alpha: AZ54_14685; acetyl-CoA carboxylase carboxyl transferase subunit beta: AZ54_07580; acetyl-CoA carboxylase biotin carboxyl carrier protein: AZ54_22190.
  (S)-Methylmalonate semialdehyde => Propanoyl-CoA. (S)-Methylmalonate semialdehyde + CoA + NAD+ <=> Propanoyl-CoA + CO2 + NADH + H+ (R00935, EC 1.2.1.27). Catalysed by malonate-semialdehyde dehydrogenase (acetylating) / methylmalonate-semialdehyde dehydrogenase: AZ54_15310.
  Succinate <=> Succinyl-CoA. ATP + Succinate + CoA <=> ADP + Orthophosphate + Succinyl-CoA (R00405, EC 6.2.1.5). Catalysed by succinyl-CoA synthetase alpha subunit: AZ54_16470; succinyl-CoA synthetase beta subunit: sucC (AZ54_16475).

This pathway is Propanoate metabolism - Xanthomonas oryzae pv. oryzae PXO86.
KEGG pathway xoy00640
Class: Metabolism > Carbohydrate metabolism

[Modules complete in this genome]
  Methylcitrate cycle (M00982)
